methyl tert-butyl ether degradation in an organism or community that the file does not name
Subsystem of B_producta (DriesClose/Validation-PaRMMoSaHN), a genome-scale metabolic model of an organism or community that the file does not name. It holds 21 reactions and 4 genes.

- 2 Acetyl-CoA <=> CoA + Acetoacetyl-CoA in the cytosol. Acetyl-CoA:acetyl-CoA C-acetyltransferase (EC 2.3.1.16, 2.3.1.9), encoded by OCPOBL_18985.
- NAD + (S)-3-Hydroxybutyryl-CoA <=> H+ + NADH + Acetoacetyl-CoA in the cytosol. (S)-3-Hydroxybutanoyl-CoA:NAD+ oxidoreductase (EC 1.1.1.35), encoded by OCPOBL_18975.
- Acetyl-CoA + Butyryl-CoA <=> CoA + 3-Oxohexanoyl-CoA in the cytosol. butanoyl-CoA:acetyl-CoA C-butanoyltransferase (EC 2.3.1.9, 2.3.1.16), encoded by OCPOBL_18985.
- NAD + (S)-Hydroxyhexanoyl-CoA <=> H+ + NADH + 3-Oxohexanoyl-CoA in the cytosol. (S)-Hydroxyhexanoyl-CoA:NAD+ oxidoreductase (EC 1.1.1.35), encoded by OCPOBL_18975.
- NAD + (S)-3-Hydroxyhexadecanoyl-CoA <=> H+ + NADH + 3-Oxopalmitoyl-CoA in the cytosol. (S)-3-Hydroxyhexadecanoyl-CoA:NAD+ oxidoreductase (EC 1.1.1.35), encoded by OCPOBL_18975.
- NAD + (S)-3-Hydroxydodecanoyl-CoA <=> H+ + NADH + 3-Oxododecanoyl-CoA in the cytosol. (S)-3-Hydroxydodecanoyl-CoA:NAD+ oxidoreductase (EC 1.1.1.35), encoded by OCPOBL_18975.
- NAD + (S)-Hydroxydecanoyl-CoA <=> H+ + NADH + 3-Oxodecanoyl-CoA in the cytosol. (S)-Hydroxydecanoyl-CoA:NAD+ oxidoreductase (EC 1.1.1.35), encoded by OCPOBL_18975.
- NAD + (S)-Hydroxyoctanoyl-CoA <=> H+ + NADH + 3-Oxooctanoyl-CoA in the cytosol. (S)-Hydroxyoctanoyl-CoA:NAD+ oxidoreductase (EC 1.1.1.35), encoded by OCPOBL_18975.
- NAD + 3alpha,7alpha,24-Trihydroxy-5beta-cholestanoyl-CoA <=> H+ + NADH + 3alpha,7alpha-Dihydroxy-5beta-24-oxocholestanoyl-CoA in the cytosol. 3alpha,7alpha,24-trihydroxy-5beta-cholestanoyl-CoA:NAD+ oxidoreductase (EC 1.1.1.35), encoded by OCPOBL_18975.
- NAD + 3alpha,7alpha,12alpha,24-Tetrahydroxy-5beta-cholestanoyl-CoA <=> H+ + NADH + 3alpha,7alpha,12alpha-Trihydroxy-5beta-24-oxocholestanoyl-CoA in the cytosol. 3alpha,7alpha,12alpha,24-tetrahydroxy-5beta-cholestanoyl-CoA:NAD+ oxidoreductase (EC 1.1.1.35), encoded by OCPOBL_18975.
- NAD + (24R,25R)-3alpha,7alpha,12alpha,24-Tetrahydroxy-5beta-cholestan-26- oyl-CoA <=> H+ + NADH + 3alpha,7alpha,12alpha-Trihydroxy-5beta-24-oxocholestanoyl-CoA in the cytosol. 3alpha,7alpha,12alpha,24-tetrahydroxy-5beta-cholestanoyl-CoA:NAD+ oxidoreductase (EC 1.1.1.35), encoded by OCPOBL_18975.
- NAD + (Hydroxymethylphenyl)succinyl-CoA <=> H+ + NADH + Benzoylsuccinyl-CoA in the cytosol. (3S)-3-Hydroxyacyl-CoA:NAD+ oxidoreductase (EC 1.1.1.35), encoded by OCPOBL_18975.
- H+ + NADH + 3-Oxoadipyl-CoA => NAD + (3S)-3-Hydroxyadipyl-CoA in the cytosol. (S)-3-hydroxyacyl-CoA:NAD+ oxidoreductase (EC 1.1.1.35), encoded by OCPOBL_18975.
- NAD + (S)-3-Hydroxyacyl-CoA <=> H+ + NADH + 3-Oxoacyl-CoA in the cytosol. (3S)-3-Hydroxyacyl-CoA:NAD+ oxidoreductase (EC 1.1.1.35), encoded by OCPOBL_18975.
- H+ + NADH + 3-Oxotetradecanoyl-CoA => NAD + (S)-3-Hydroxytetradecanoyl-CoA in the cytosol. (S)-3-Hydroxytetradecanoyl-CoA:NAD+ oxidoreductase (EC 1.1.1.35), encoded by OCPOBL_18975.
- NAD + 3-Hydroxy-OPC8-CoA <=> H+ + NADH + 3-Oxo-OPC8-CoA in the cytosol. rxn07680 (EC 1.1.1.35), encoded by OCPOBL_18975.
- NAD + 3-Hydroxy-OPC6-CoA <=> H+ + NADH + 3-Oxo-OPC6-CoA in the cytosol. rxn07684 (EC 1.1.1.35), encoded by OCPOBL_18975.
- NAD + 3-Hydroxy-OPC4-CoA <=> H+ + NADH + 3-Oxo-OPC4-CoA in the cytosol. rxn07688 (EC 1.1.1.35), encoded by OCPOBL_18975.
- NAD + 3-Hydroxy-5-methylhex-4-enoyl-CoA <=> H+ + NADH + 5-Methyl-3-oxo-4-hexenoyl-CoA in the cytosol. 3-hydroxy-5-methylhex-4-enoyl-CoA:NAD+ oxidoreductase (EC 1.1.1.35), encoded by OCPOBL_18975.
- NAD + (S)-3-Hydroxyoctadecanoyl-CoA => H+ + NADH + 3-Oxostearoyl-CoA in the cytosol. 3-hydroxyacyl-CoA dehydrogenase (3-oxooctadecanoyl-CoA) (EC 1.1.1.35), encoded by OCPOBL_18975.
- NAD + (2R)-3-hydroxy-2-methylpropanoate <=> H+ + NADH + (2S)-2-methyl-3-oxopropanoate in the cytosol. 3-Hydroxy-2-methylpropanoate:NAD+ oxidoreductase (EC 1.1.1.35), encoded by OCPOBL_06065 or OCPOBL_13295 or OCPOBL_18975.